One subsystem of Bekaert2010_mouse_inferred_metabolic_network (BioModels MODEL1008120002), a genome-scale metabolic model of Mus musculus: 237 reactions (part 2 of 4).

reaction | equation | compartment | EC | gene rule | PMID
Na+/Ca2+-K+ exchange | Calcium_Ca [extraorganism] + potassium_K [extraorganism] + 4 Sodium_Na [cytosol] <-> Calcium_Ca [cytosol] + potassium_K [cytosol] + 4 Sodium_Na [extraorganism] | several | - | - | -
calcium / sodium antiporter (1:3), reversible | Calcium_Ca [cytosol] + 3 Sodium_Na [extraorganism] <-> Calcium_Ca [extraorganism] + 3 Sodium_Na [cytosol] | several | - | - | -
ISO_128 | 2 Calcium_Ca [extraorganism] + potassium_K [extraorganism] + Ammonium_H4N [extraorganism] + 8 Sodium_Na [cytosol] <-> 2 Calcium_Ca [cytosol] + potassium_K [cytosol] + 8 Sodium_Na [extraorganism] + Ammonium_H4N [cytosol] | several | - | - | -
ISO_364 | potassium_K [extraorganism] + Ammonium_H4N [extraorganism] + 2 Chloride_Cl [extraorganism] <-> potassium_K [cytosol] + 2 Chloride_Cl [cytosol] + Ammonium_H4N [cytosol] | several | - | - | -
K+-Cl- cotransport | potassium_K [extraorganism] + Chloride_Cl [extraorganism] <-> potassium_K [cytosol] + Chloride_Cl [cytosol] | several | - | - | -
ISO_27 | 2 Oxalate_C2O4 [cytosol] + Bicarbonate_CHO3 [cytosol] + Formate_CH1O2 [cytosol] + Chloride_Cl [cytosol] + 4 Sulfate_O4S [extraorganism] + hydroxide ion_HO [cytosol] + 8 Chloride_Cl [extraorganism] -> Formate_CH1O2 [extraorganism] + 2 Oxalate_C2O4 [extraorganism] + 8 Chloride_Cl [cytosol] + hydroxide ion_HO [extraorganism] + 4 Sulfate_O4S [cytosol] + Bicarbonate_CHO3 [extraorganism] + Chloride_Cl [extraorganism] | several | - | - | -
bicarbonate transport (HCl/NaHCO3 exchange) | Chloride_Cl [cytosol] + Sodium_Na [extraorganism] + Bicarbonate_CHO3 [extraorganism] + H+_H [cytosol] <-> Bicarbonate_CHO3 [cytosol] + H+_H [extraorganism] + Sodium_Na [cytosol] + Chloride_Cl [extraorganism] | several | - | - | -
Na+-Cl- cotransport | Sodium_Na [extraorganism] + Chloride_Cl [extraorganism] -> Chloride_Cl [cytosol] + Sodium_Na [cytosol] | several | - | - | -
glycine reversible transport via sodium and chloride symport (2:1:1) | 2 Sodium_Na [extraorganism] + Glycine_C2H5NO2 [extraorganism] + Chloride_Cl [extraorganism] <-> Glycine_C2H5NO2 [cytosol] + Chloride_Cl [cytosol] + 2 Sodium_Na [cytosol] | several | - | - | -
ISO_86 | potassium_K [extraorganism] + Ammonium_H4N [extraorganism] + 2 Sodium_Na [extraorganism] + 4 Chloride_Cl [extraorganism] <-> potassium_K [cytosol] + 4 Chloride_Cl [cytosol] + Ammonium_H4N [cytosol] + 2 Sodium_Na [cytosol] | several | - | - | -
glycine reversible transport via sodium and chloride symport (3:1:1) | 3 Sodium_Na [extraorganism] + Glycine_C2H5NO2 [extraorganism] + Chloride_Cl [extraorganism] <-> Glycine_C2H5NO2 [cytosol] + Chloride_Cl [cytosol] + 3 Sodium_Na [cytosol] | several | - | - | -
bicarbonate transport (Cl-/HCO3- exchange) | Chloride_Cl [cytosol] + Bicarbonate_CHO3 [extraorganism] <-> Bicarbonate_CHO3 [cytosol] + Chloride_Cl [extraorganism] | several | - | - | -
ISO_347 | 4 Bicarbonate_CHO3 [cytosol] + Sulfate_O4S [extraorganism] + Chloride_Cl [extraorganism] -> Chloride_Cl [cytosol] + Sulfate_O4S [cytosol] + 4 Bicarbonate_CHO3 [extraorganism] | several | - | - | -
ISO_226 | taurocholic acid_C26H45NO7S [extraorganism] + L-Thyroxine_C15H11I4NO4 [extraorganism] + 6 Bicarbonate_CHO3 [cytosol] + Prostaglandin E2_C20H31O5 [extraorganism] + Triiodothyronine_C15H12I3NO4 [extraorganism] + estradiol glucuronide_C24H32O8 [extraorganism] + Estrone 3-sulfate_C18H21O5S [extraorganism] <-> Estrone 3-sulfate_C18H21O5S [cytosol] + Prostaglandin E2_C20H31O5 [cytosol] + Triiodothyronine_C15H12I3NO4 [cytosol] + 6 Bicarbonate_CHO3 [extraorganism] + estradiol glucuronide_C24H32O8 [cytosol] + taurocholic acid_C26H45NO7S [cytosol] + L-Thyroxine_C15H11I4NO4 [cytosol] | several | - | - | -
ISO_588 | 4 Bicarbonate_CHO3 [cytosol] + L-Thyroxine_C15H11I4NO4 [extraorganism] + Triiodothyronine_C15H12I3NO4 [extraorganism] + estradiol glucuronide_C24H32O8 [extraorganism] + Estrone 3-sulfate_C18H21O5S [extraorganism] <-> Estrone 3-sulfate_C18H21O5S [cytosol] + estradiol glucuronide_C24H32O8 [cytosol] + L-Thyroxine_C15H11I4NO4 [cytosol] + Triiodothyronine_C15H12I3NO4 [cytosol] + 4 Bicarbonate_CHO3 [extraorganism] | several | - | - | -
ISO_467 | Prostaglandin E2_C20H31O5 [cytosol] + estradiol glucuronide_C24H32O8 [cytosol] + cAMP_C10H11N5O6P [cytosol] + 5 ATP_C10H12N5O13P3 [cytosol] + Prostaglandin E1_C20H33O5 [cytosol] + 3',5'-Cyclic GMP_C10H11N5O7P [cytosol] + 5 H2O_H2O [cytosol] -> 5 Phosphate_HO4P [cytosol] + Prostaglandin E1_C20H33O5 [extraorganism] + cAMP_C10H11N5O6P [extraorganism] + 5 ADP_C10H12N5O10P2 [cytosol] + Prostaglandin E2_C20H31O5 [extraorganism] + estradiol glucuronide_C24H32O8 [extraorganism] + 5 H+_H [cytosol] + 3',5'-Cyclic GMP_C10H11N5O7P [extraorganism] | several | - | - | -
ISO_158 | taurocholic acid_C26H45NO7S [extraorganism] + Dehydroepiandrosterone sulfate_C19H27O5S [extraorganism] + 9 Bicarbonate_CHO3 [cytosol] + L-Thyroxine_C15H11I4NO4 [extraorganism] + glycocholate_C26H43NO6 [extraorganism] + Prostaglandin E2_C20H31O5 [extraorganism] + Cholate_C24H39O5 [extraorganism] + Triiodothyronine_C15H12I3NO4 [extraorganism] + estradiol glucuronide_C24H32O8 [extraorganism] + Estrone 3-sulfate_C18H21O5S [extraorganism] <-> Estrone 3-sulfate_C18H21O5S [cytosol] + Prostaglandin E2_C20H31O5 [cytosol] + estradiol glucuronide_C24H32O8 [cytosol] + Dehydroepiandrosterone sulfate_C19H27O5S [cytosol] + taurocholic acid_C26H45NO7S [cytosol] + L-Thyroxine_C15H11I4NO4 [cytosol] + glycocholate_C26H43NO6 [cytosol] + Cholate_C24H39O5 [cytosol] + Triiodothyronine_C15H12I3NO4 [cytosol] + 9 Bicarbonate_CHO3 [extraorganism] | several | - | - | -
ISO_309 | 4 ATP_C10H12N5O13P3 [cytosol] + estrone glucuronide_C24H30O8 [cytosol] + taurocholic acid_C26H45NO7S [cytosol] + glycocholate_C26H43NO6 [cytosol] + Cholate_C24H39O5 [cytosol] + 4 H2O_H2O [cytosol] -> taurocholic acid_C26H45NO7S [extraorganism] + 4 Phosphate_HO4P [cytosol] + estrone glucuronide_C24H30O8 [extraorganism] + glycocholate_C26H43NO6 [extraorganism] + 4 ADP_C10H12N5O10P2 [cytosol] + Cholate_C24H39O5 [extraorganism] + 4 H+_H [cytosol] | several | - | - | -
ISO_220 | taurocholic acid_C26H45NO7S [extraorganism] + glycocholate_C26H43NO6 [extraorganism] + 8 Sodium_Na [extraorganism] + Estrone 3-sulfate_C18H21O5S [extraorganism] + Cholate_C24H39O5 [extraorganism] -> Estrone 3-sulfate_C18H21O5S [cytosol] + Cholate_C24H39O5 [cytosol] + taurocholic acid_C26H45NO7S [cytosol] + glycocholate_C26H43NO6 [cytosol] + 8 Sodium_Na [cytosol] | several | - | - | -
ISO_122 | 3 ATP_C10H12N5O13P3 [cytosol] + taurocholic acid_C26H45NO7S [cytosol] + glycocholate_C26H43NO6 [cytosol] + Cholate_C24H39O5 [cytosol] + 3 H2O_H2O [cytosol] -> taurocholic acid_C26H45NO7S [extraorganism] + 3 Phosphate_HO4P [cytosol] + glycocholate_C26H43NO6 [extraorganism] + 3 ADP_C10H12N5O10P2 [cytosol] + Cholate_C24H39O5 [extraorganism] + 3 H+_H [cytosol] | several | - | - | -
ISO_466 | taurocholic acid_C26H45NO7S [extraorganism] + 6 Sodium_Na [extraorganism] + glycocholate_C26H43NO6 [extraorganism] + Cholate_C24H39O5 [extraorganism] -> taurocholic acid_C26H45NO7S [cytosol] + glycocholate_C26H43NO6 [cytosol] + 6 Sodium_Na [cytosol] + Cholate_C24H39O5 [cytosol] | several | - | - | -
ISO_495 | Hexadecanoate (n-C16:0)_C16H31O2 [cytosol] + octadecanoate (n-C18:0)_C18H35O2 [cytosol] + octadecenoate (n-C18:1)_C18H33O2 [cytosol] + 3 Sodium_Na [cytosol] <-> octadecenoate (n-C18:1)_C18H33O2 [extraorganism] + Hexadecanoate (n-C16:0)_C16H31O2 [extraorganism] + 3 Sodium_Na [extraorganism] + octadecanoate (n-C18:0)_C18H35O2 [extraorganism] | several | - | - | -
fatty acid electroneutral transport | Hexadecanoate (n-C16:0)_C16H31O2 [cytosol] + Sodium_Na [cytosol] <-> Sodium_Na [extraorganism] + Hexadecanoate (n-C16:0)_C16H31O2 [extraorganism] | several | - | - | -
phosphate transport in/out via three Na+ symporter (irreversible) | Phosphate_HO4P [extraorganism] + 3 Sodium_Na [extraorganism] -> Phosphate_HO4P [cytosol] + 3 Sodium_Na [cytosol] | several | - | - | -
ISO_415 | D-Mannose_C6H12O6 [extraorganism] + D-Galactose_C6H12O6 [extraorganism] + 4 Sodium_Na [extraorganism] + D-Glucose_C6H12O6 [extraorganism] + D-Fructose_C6H12O6 [extraorganism] <-> D-Mannose_C6H12O6 [cytosol] + D-Galactose_C6H12O6 [cytosol] + 4 Sodium_Na [cytosol] + D-Fructose_C6H12O6 [cytosol] + D-Glucose_C6H12O6 [cytosol] | several | - | - | -
ISO_558 | D-Galactose_C6H12O6 [extraorganism] + D-Glucose_C6H12O6 [extraorganism] + D-Fructose_C6H12O6 [extraorganism] <-> D-Galactose_C6H12O6 [cytosol] + D-Fructose_C6H12O6 [cytosol] + D-Glucose_C6H12O6 [cytosol] | several | - | - | -
D-fructose transport in via uniport | D-Fructose_C6H12O6 [extraorganism] <-> D-Fructose_C6H12O6 [cytosol] | several | - | - | -
ISO_503 | D-Mannose_C6H12O6 [extraorganism] + D-Galactose_C6H12O6 [extraorganism] + D-Glucose_C6H12O6 [extraorganism] + D-Fructose_C6H12O6 [extraorganism] + D-Glucosamine_C6H14NO5 [extraorganism] <-> D-Mannose_C6H12O6 [cytosol] + D-Galactose_C6H12O6 [cytosol] + D-Fructose_C6H12O6 [cytosol] + D-Glucosamine_C6H14NO5 [cytosol] + D-Glucose_C6H12O6 [cytosol] | several | - | - | -
ISO_529 | D-Glucose_C6H12O6 [extraorganism] + D-Fructose_C6H12O6 [extraorganism] <-> D-Fructose_C6H12O6 [cytosol] + D-Glucose_C6H12O6 [cytosol] | several | - | - | -
ISO_410 | D-Mannose_C6H12O6 [extraorganism] + D-Galactose_C6H12O6 [extraorganism] + D-Glucose_C6H12O6 [extraorganism] + Dehydroascorbate_C6H6O6 [extraorganism] + D-Glucosamine_C6H14NO5 [extraorganism] + D-Glucose_C6H12O6 [cytosol] <-> Dehydroascorbate_C6H6O6 [cytosol] + D-Mannose_C6H12O6 [cytosol] + D-Glucose_C6H12O6 [GolgiApparatus] + D-Galactose_C6H12O6 [cytosol] + D-Glucosamine_C6H14NO5 [cytosol] + D-Glucose_C6H12O6 [cytosol] | several | - | - | -
ISO_79 | D-Mannose_C6H12O6 [extraorganism] + D-Galactose_C6H12O6 [extraorganism] + D-Xylose_C5H10O5 [extraorganism] + Maltose_C12H22O11 [extraorganism] + D-Glucose_C6H12O6 [extraorganism] + Dehydroascorbate_C6H6O6 [extraorganism] <-> Maltose_C12H22O11 [cytosol] + Dehydroascorbate_C6H6O6 [cytosol] + D-Mannose_C6H12O6 [cytosol] + D-Galactose_C6H12O6 [cytosol] + D-Xylose_C5H10O5 [cytosol] + D-Glucose_C6H12O6 [cytosol] | several | - | - | -
ISO_865 | D-Glucose_C6H12O6 [extraorganism] + Dehydroascorbate_C6H6O6 [extraorganism] + D-Glucosamine_C6H14NO5 [extraorganism] <-> Dehydroascorbate_C6H6O6 [cytosol] + D-Glucosamine_C6H14NO5 [cytosol] + D-Glucose_C6H12O6 [cytosol] | several | - | - | -
glucose transport via sodium symport | Sodium_Na [extraorganism] + D-Glucose_C6H12O6 [extraorganism] <-> Sodium_Na [cytosol] + D-Glucose_C6H12O6 [cytosol] | several | - | - | -
ISO_916 | D-Galactose_C6H12O6 [extraorganism] + D-Glucose_C6H12O6 [extraorganism] <-> D-Galactose_C6H12O6 [cytosol] + D-Glucose_C6H12O6 [cytosol] | several | - | - | -
ISO_204 | 2 D-Galactose_C6H12O6 [extraorganism] + 4 H+_H [extraorganism] + 5 Sodium_Na [extraorganism] + 2 D-Glucose_C6H12O6 [extraorganism] + 2 H2O_H2O [extraorganism] + 2 Urea_CH4N2O [extraorganism] <-> 2 D-Galactose_C6H12O6 [cytosol] + 5 Sodium_Na [cytosol] + 2 H2O_H2O [cytosol] + 2 D-Glucose_C6H12O6 [cytosol] + 4 H+_H [cytosol] + 2 Urea_CH4N2O [cytosol] | several | - | - | -
glucose transport (uniport) | D-Glucose_C6H12O6 [extraorganism] <-> D-Glucose_C6H12O6 [cytosol] | several | - | - | -
ISO_930 | 3 Sodium_Na [extraorganism] + D-Glucose_C6H12O6 [extraorganism] + myo-Inositol_C6H12O6 [extraorganism] <-> 3 Sodium_Na [cytosol] + myo-Inositol_C6H12O6 [cytosol] + D-Glucose_C6H12O6 [cytosol] | several | - | - | -
ISO_600 | H+_H [extraorganism] + Sodium_Na [extraorganism] + 2 D-Glucose_C6H12O6 [extraorganism] <-> Sodium_Na [cytosol] + 2 D-Glucose_C6H12O6 [cytosol] + H+_H [cytosol] | several | - | - | -
NAD(P) transhydrogenase | Nicotinamide adenine dinucleotide phosphate_C21H25N7O17P3 [mitochondria] + H+_H [cytosol] + Nicotinamide adenine dinucleotide - reduced_C21H27N7O14P2 [mitochondria] <-> Nicotinamide adenine dinucleotide_C21H26N7O14P2 [mitochondria] + Nicotinamide adenine dinucleotide phosphate - reduced_C21H26N7O17P3 [mitochondria] + H+_H [mitochondria] | several | 1.6.1.1 | - | -
NADH dehydrogenase, mitochondrial | Ubiquinone-10_C59H90O4 [mitochondria] + 5 H+_H [mitochondria] + Nicotinamide adenine dinucleotide - reduced_C21H27N7O14P2 [mitochondria] -> Ubiquinol-10_C59H92O4 [mitochondria] + Nicotinamide adenine dinucleotide_C21H26N7O14P2 [mitochondria] + 4 H+_H [cytosol] | several | 1.6.99.3 | - | -
ISO_250 | (S)-Methylmalonyl-CoA_C25H35N7O19P3S [cytosol] + (S)-Methylmalonyl-CoA_C25H35N7O19P3S [mitochondria] + Malonyl-CoA_C24H33N7O19P3S [mitochondria] + Malonyl-CoA_C24H33N7O19P3S [peroxisome] + Malonyl-CoA_C24H33N7O19P3S [cytosol] + 2 H+_H [peroxisome] + (S)-Methylmalonyl-CoA_C25H35N7O19P3S [peroxisome] + 2 H+_H [cytosol] + 2 H+_H [mitochondria] -> 2 CO2_CO2 [peroxisome] + 2 CO2_CO2 [mitochondria] + Propanoyl-CoA_C24H36N7O17P3S [peroxisome] + Acetyl-CoA_C23H34N7O17P3S [mitochondria] + Propanoyl-CoA_C24H36N7O17P3S [mitochondria] + Propanoyl-CoA_C24H36N7O17P3S [cytosol] + 2 CO2_CO2 [cytosol] + Acetyl-CoA_C23H34N7O17P3S [cytosol] + Acetyl-CoA_C23H34N7O17P3S [peroxisome] | several | 4.1.1.9, 4.1.1.41 | - | -
ISO_791 | 2 Acetyl-CoA_C23H34N7O17P3S [GolgiApparatus] + GT3 (homo sapiens)_C63H104N4O36FULLRCO [GolgiApparatus] + N2-Acetyl-L-ornithine_C7H14N2O3 [cytosol] + GT3 (homo sapiens)_C63H104N4O36FULLRCO [cytosol] + GD3 (homo sapiens)_C52H88N3O28FULLRCO [cytosol] + 2 Acetyl-CoA_C23H34N7O17P3S [cytosol] + H2O_H2O [cytosol] + GD3 (homo sapiens)_C52H88N3O28FULLRCO [GolgiApparatus] -> 2 Coenzyme A_C21H32N7O16P3S [GolgiApparatus] + 2 Coenzyme A_C21H32N7O16P3S [cytosol] + 9-O-Acetylated GD3 (homo sapiens)_C54H90N3O29FULLRCO [cytosol] + Acetate_C2H3O2 [cytosol] + 9-O-Acetylated GD3 (homo sapiens)_C54H90N3O29FULLRCO [GolgiApparatus] + 9-O-Acetylated GT3 (homo sapiens)_C65H106N4O37FULLRCO [GolgiApparatus] + Ornithine_C5H13N2O2 [cytosol] + 9-O-Acetylated GT3 (homo sapiens)_C65H106N4O37FULLRCO [cytosol] | several | 3.5.1.16 | - | -
ISO_112 | Choline_C5H14NO [nucleus] + Acetyl-CoA_C23H34N7O17P3S [nucleus] + Choline_C5H14NO [cytosol] + Acetyl-CoA_C23H34N7O17P3S [cytosol] <-> Coenzyme A_C21H32N7O16P3S [nucleus] + Coenzyme A_C21H32N7O16P3S [cytosol] + Acetylcholine_C7H16NO2 [nucleus] + Acetylcholine_C7H16NO2 [cytosol] | several | - | - | -
Acetylcholine secretion via secretory vesicle (ATP driven) | 2 ATP_C10H12N5O13P3 [cytosol] + 3 Acetylcholine_C7H16NO2 [cytosol] + 2 H2O_H2O [cytosol] -> 2 Phosphate_HO4P [cytosol] + 2 ADP_C10H12N5O10P2 [cytosol] + 3 Acetylcholine_C7H16NO2 [extraorganism] + 2 H+_H [cytosol] | several | - | - | -
V-type ATPase, H+ transporting, lysosomal | ATP_C10H12N5O13P3 [cytosol] + H2O_H2O [cytosol] + 3 H+_H [cytosol] -> Phosphate_HO4P [cytosol] + 4 H+_H [lysosome] + ADP_C10H12N5O10P2 [cytosol] | several | 3.6.3.14 | - | -
ISO_429 | D-Glucuronate_C6H9O7 [cytosol] + L-Iduronate_C6H9O7 [cytosol] + N-Acetylneuraminate_C11H18NO9 [cytosol] + 3 H+_H [cytosol] <-> N-Acetylneuraminate_C11H18NO9 [lysosome] + 3 H+_H [lysosome] + D-Glucuronate_C6H9O7 [lysosome] + L-Iduronate_C6H9O7 [lysosome] | several | - | - | -
ISO_875 | 2 Sulfite_O3S [mitochondria] + Succinate_C4H4O4 [cytosol] + 2 Sulfate_O4S [mitochondria] + 3 Phosphate_HO4P [mitochondria] + 4 Fumarate_C4H2O4 [cytosol] + 4 L-Malate_C4H4O5 [cytosol] + 2 Thiosulfate_O3S2 [mitochondria] <-> 2 Thiosulfate_O3S2 [cytosol] + 3 Phosphate_HO4P [cytosol] + 4 L-Malate_C4H4O5 [mitochondria] + Succinate_C4H4O4 [mitochondria] + 4 Fumarate_C4H2O4 [mitochondria] + 2 Sulfate_O4S [cytosol] + 2 Sulfite_O3S [cytosol] | several | - | - | -
ISO_181 | H2O_H2O [mitochondria] + Fumarate_C4H2O4 [cytosol] + Fumarate_C4H2O4 [mitochondria] + H2O_H2O [cytosol] <-> L-Malate_C4H4O5 [mitochondria] + L-Malate_C4H4O5 [cytosol] | several | 4.2.1.2 | - | -
alpha-ketoglutarate/malate transporter | L-Malate_C4H4O5 [cytosol] + 2-Oxoglutarate [mitochondria] <-> 2-Oxoglutarate [cytosol] + L-Malate_C4H4O5 [mitochondria] | several | - | - | -
ISO_694 | 6 Sodium_Na [extraorganism] + Succinate_C4H4O4 [extraorganism] + 2-Oxoglutarate [extraorganism] <-> Succinate_C4H4O4 [cytosol] + 2-Oxoglutarate [cytosol] + 6 Sodium_Na [cytosol] | several | - | - | -
ISO_873 | 2-Oxoadipate [cytosol] + L-2-Aminoadipate_C6H10NO4 [cytosol] + 2 2-Oxoglutarate [mitochondria] <-> L-2-Aminoadipate_C6H10NO4 [mitochondria] + 2-Oxoadipate [mitochondria] + 2 2-Oxoglutarate [cytosol] | several | - | - | -
ISO_144 | 2 Sodium_Na [extraorganism] + 5 Bicarbonate_CHO3 [extraorganism] <-> 5 Bicarbonate_CHO3 [cytosol] + 2 Sodium_Na [cytosol] | several | - | - | -
sulfate transport via bicarbonate countertransport | 2 Bicarbonate_CHO3 [cytosol] + Sulfate_O4S [extraorganism] -> Sulfate_O4S [cytosol] + 2 Bicarbonate_CHO3 [extraorganism] | several | - | - | -
ISO_566 | Dehydroepiandrosterone sulfate_C19H27O5S [extraorganism] + 2 Bicarbonate_CHO3 [cytosol] + Estrone 3-sulfate_C18H21O5S [extraorganism] <-> Estrone 3-sulfate_C18H21O5S [cytosol] + Dehydroepiandrosterone sulfate_C19H27O5S [cytosol] + 2 Bicarbonate_CHO3 [extraorganism] | several | - | - | -
ISO_839 | 2 Bicarbonate_CHO3 [cytosol] + Prostaglandin E2_C20H31O5 [extraorganism] + Estrone 3-sulfate_C18H21O5S [extraorganism] <-> Estrone 3-sulfate_C18H21O5S [cytosol] + Prostaglandin E2_C20H31O5 [cytosol] + 2 Bicarbonate_CHO3 [extraorganism] | several | - | - | -
ISO_826 | 3 Bicarbonate_CHO3 [cytosol] + Prostaglandin D2_C20H31O5 [extraorganism] + Prostaglandin E1_C20H33O5 [extraorganism] + Prostaglandin E2_C20H31O5 [extraorganism] <-> Prostaglandin E2_C20H31O5 [cytosol] + Prostaglandin E1_C20H33O5 [cytosol] + Prostaglandin D2_C20H31O5 [cytosol] + 3 Bicarbonate_CHO3 [extraorganism] | several | - | - | -
bicarbonate transport (Na/HCO3 cotransport) | Sodium_Na [extraorganism] + Bicarbonate_CHO3 [extraorganism] <-> Bicarbonate_CHO3 [cytosol] + Sodium_Na [cytosol] | several | - | - | -
ISO_668 | 6 Bicarbonate_CHO3 [cytosol] + Oxalate_C2O4 [extraorganism] + Sulfate_O4S [extraorganism] + Chloride_Cl [extraorganism] -> Oxalate_C2O4 [cytosol] + Chloride_Cl [cytosol] + Sulfate_O4S [cytosol] + 6 Bicarbonate_CHO3 [extraorganism] | several | - | - | -
ISO_150 | 9 Sodium_Na [extraorganism] + Sulfate_O4S [extraorganism] + Thiosulfate_O3S2 [extraorganism] + Selenate_O4Se [extraorganism] <-> Thiosulfate_O3S2 [cytosol] + Selenate_O4Se [cytosol] + 9 Sodium_Na [cytosol] + Sulfate_O4S [cytosol] | several | - | - | -
ISO_22 | 4 Sodium_Na [extraorganism] + Succinate_C4H4O4 [extraorganism] + Citrate_C6H5O7 [extraorganism] <-> Succinate_C4H4O4 [cytosol] + 4 Sodium_Na [cytosol] + Citrate_C6H5O7 [cytosol] | several | - | - | -
citrate transport via sodium symport | 4 Sodium_Na [extraorganism] + Citrate_C6H5O7 [extraorganism] <-> 4 Sodium_Na [cytosol] + Citrate_C6H5O7 [cytosol] | several | - | - | -
ISO_199 | Phosphoenolpyruvate_C3H2O6P [mitochondria] + L-Malate_C4H4O5 [mitochondria] + 2 Citrate_C6H5O7 [cytosol] <-> 2 Citrate_C6H5O7 [mitochondria] + Phosphoenolpyruvate_C3H2O6P [cytosol] + L-Malate_C4H4O5 [cytosol] | several | - | - | -
phosphate transport in/out via two Na+ symporter | 2 Sodium_Na [extraorganism] + Phosphate_HO4P [extraorganism] <-> Phosphate_HO4P [cytosol] + 2 Sodium_Na [cytosol] | several | - | - | -
choline, sodium cotransport | Sodium_Na [extraorganism] + Choline_C5H14NO [extraorganism] <-> Choline_C5H14NO [cytosol] + Sodium_Na [cytosol] | several | - | - | -
ISO_352 | Dopamine_C8H12NO2 [extraorganism] + debrisoquine_C10H14N3 [extraorganism] + Serotonin_C10H13N2O [extraorganism] + Histamine_C5H10N3 [extraorganism] + Prostaglandin E2_C20H31O5 [extraorganism] + Norepinephrine_C8H12NO3 [extraorganism] + Choline_C5H14NO [extraorganism] + Prostaglandin F2alpha_C20H33O5 [extraorganism] <-> Norepinephrine_C8H12NO3 [cytosol] + Prostaglandin E2_C20H31O5 [cytosol] + debrisoquine_C10H14N3 [cytosol] + Choline_C5H14NO [cytosol] + Prostaglandin F2alpha_C20H33O5 [cytosol] + Serotonin_C10H13N2O [cytosol] + Histamine_C5H10N3 [cytosol] + Dopamine_C8H12NO2 [cytosol] | several | - | - | -
ISO_60 | 3 Norepinephrine_C8H12NO3 [cytosol] + 3 Adrenaline_C9H14NO3 [cytosol] + 10 ATP_C10H12N5O13P3 [cytosol] + 3 Histamine_C5H10N3 [cytosol] + 3 5-Hydroxy-L-tryptophan [cytosol] + 3 Dopamine_C8H12NO2 [cytosol] + 10 H2O_H2O [cytosol] -> 10 Phosphate_HO4P [cytosol] + 3 Adrenaline_C9H14NO3 [extraorganism] + 3 Dopamine_C8H12NO2 [extraorganism] + 3 Histamine_C5H10N3 [extraorganism] + 10 ADP_C10H12N5O10P2 [cytosol] + 3 Norepinephrine_C8H12NO3 [extraorganism] + 3 5-Hydroxy-L-tryptophan [extraorganism] + 10 H+_H [cytosol] | several | - | - | -
ISO_629 | Dopamine_C8H12NO2 [extraorganism] + Histamine_C5H10N3 [extraorganism] + Norepinephrine_C8H12NO3 [extraorganism] <-> Norepinephrine_C8H12NO3 [cytosol] + Histamine_C5H10N3 [cytosol] + Dopamine_C8H12NO2 [cytosol] | several | - | - | -
ISO_510 | H2O_H2O [mitochondria] + Propenoyl-CoA_C24H34N7O17P3S [mitochondria] + N-Methylhistamine_C6H12N3 [cytosol] + Tryptamine_C10H13N2 [cytosol] + Methylamine_C1H6N [cytosol] + Phenethylamine_C8H12N [cytosol] + N-Methylputrescine_C5H16N2 [cytosol] + Histamine_C5H10N3 [cytosol] + Dopamine_C8H12NO2 [cytosol] + 8 H2O_H2O [cytosol] + Putrescine_C4H14N2 [cytosol] + 1,3-Diaminopropane [cytosol] + 9 O2_O2 [cytosol] -> 3-Methylimidazole acetaldehyde_C6H8N2O [cytosol] + 4-Aminobutanal [cytosol] + Imidazole-4-acetaldehyde_C5H6N2O [cytosol] + 1-Methylpyrrolinium [cytosol] + 3,4-Dihydroxyphenylacetaldehyde [cytosol] + beta-Aminopropion aldehyde_C3H8NO [cytosol] + 9 Ammonium_H4N [cytosol] + Phenylacetaldehyde_C8H8O [cytosol] + 9 Hydrogen peroxide_H2O2 [cytosol] + 3-Hydroxypropionyl-CoA [mitochondria] + Indole-3-acetaldehyde_C10H9NO [cytosol] + Formaldehyde_CH2O [cytosol] | several | 1.4.3.6, 4.2.1.18, 1.4.3.4, 4.2.1.17 | - | -
ammonia transport via proton antiport | H+_H [extraorganism] + Ammonium_H4N [cytosol] <-> Ammonium_H4N [extraorganism] + H+_H [cytosol] | several | - | - | -
ISO_89 | potassium_K [cytosol] + 2 H+_H [GolgiApparatus] + Sodium_Na [cytosol] <-> potassium_K [GolgiApparatus] + Sodium_Na [GolgiApparatus] + 2 H+_H [cytosol] | several | - | - | -
ISO_327 | Deoxyadenosine_C10H13N5O3 [cytosol] + 2 H+_H [extraorganism] + Deoxyadenosine_C10H13N5O3 [extraorganism] + 2 H2O_H2O [extraorganism] + Adenosine_C10H13N5O4 [cytosol] + Adenosine_C10H13N5O4 [extraorganism] + 2 H2O_H2O [cytosol] + 2 H+_H [cytosol] -> Deoxyinosine_C10H12N4O4 [cytosol] + 2 Ammonium_H4N [extraorganism] + 2 Ammonium_H4N [cytosol] + Deoxyinosine_C10H12N4O4 [extraorganism] + Inosine_C10H12N4O5 [cytosol] + Inosine_C10H12N4O5 [extraorganism] | several | 3.5.4.4 | - | -
ISO_924 | Hypoxanthine_C5H4N4O [lysosome] + Uridine_C9H12N2O6 [lysosome] + Cytidine_C9H13N3O5 [lysosome] + Guanosine_C10H13N5O5 [lysosome] + Adenosine_C10H13N5O4 [lysosome] + Adenine_C5H5N5 [lysosome] + Thymidine_C10H14N2O5 [lysosome] + Inosine_C10H12N4O5 [lysosome] <-> Hypoxanthine_C5H4N4O [cytosol] + Cytidine_C9H13N3O5 [cytosol] + Thymidine_C10H14N2O5 [cytosol] + Adenine_C5H5N5 [cytosol] + Guanosine_C10H13N5O5 [cytosol] + Adenosine_C10H13N5O4 [cytosol] + Inosine_C10H12N4O5 [cytosol] + Uridine_C9H12N2O6 [cytosol] | several | - | - | -
ISO_343 | Cytidine_C9H13N3O5 [nucleus] + Deoxycytidine_C9H13N3O4 [nucleus] + 2 H+_H [nucleus] + Cytidine_C9H13N3O5 [cytosol] + Deoxycytidine_C9H13N3O4 [cytosol] + 2 H2O_H2O [cytosol] + 2 H2O_H2O [nucleus] + 2 H+_H [cytosol] -> Deoxyuridine_C9H12N2O5 [cytosol] + 2 Ammonium_H4N [nucleus] + Deoxyuridine_C9H12N2O5 [nucleus] + Uridine_C9H12N2O6 [nucleus] + 2 Ammonium_H4N [cytosol] + Uridine_C9H12N2O6 [cytosol] | several | 3.5.4.5, 3.5.4.14 | - | -
ISO_91 | H+_H [extraorganism] + Ammonium_H4N [extraorganism] + 2 Sodium_Na [cytosol] <-> 2 Sodium_Na [extraorganism] + Ammonium_H4N [cytosol] + H+_H [cytosol] | several | - | - | -
phosphate transporter, mitochondrial | Phosphate_HO4P [cytosol] + H+_H [cytosol] <-> Phosphate_HO4P [mitochondria] + H+_H [mitochondria] | several | - | - | -
cytochrome c oxidase, mitochondrial Complex IV | 4 Ferrocytochrome C_C42H54FeN8O6S2 [mitochondria] + O2_O2 [mitochondria] + 7.92 H+_H [mitochondria] -> 1.96 H2O_H2O [mitochondria] + Superoxide anion_O2 [mitochondria] + 4 Ferricytochrome c_C42H54FeN8O6S2 [mitochondria] + 4 H+_H [cytosol] | several | 1.9.3.1 | - | -
L-Lactate dehydrogenase, cytosolic/mitochondrial | 2 Ferricytochrome c_C42H54FeN8O6S2 [mitochondria] + L-Lactate_C3H5O3 [cytosol] -> 2 Ferrocytochrome C_C42H54FeN8O6S2 [mitochondria] + Pyruvate_C3H3O3 [cytosol] + 2 H+_H [cytosol] | several | 1.1.2.3 | - | -
Uncoupling protein | H+_H [cytosol] -> H+_H [mitochondria] | several | - | - | -
ubiquinol-6 cytochrome c reductase, Complex III | Ubiquinol-10_C59H92O4 [mitochondria] + 2 Ferricytochrome c_C42H54FeN8O6S2 [mitochondria] + 2 H+_H [mitochondria] -> 2 Ferrocytochrome C_C42H54FeN8O6S2 [mitochondria] + Ubiquinone-10_C59H90O4 [mitochondria] + 4 H+_H [cytosol] | several | 1.10.2.2 | - | -
ISO_608 | 2 Superoxide anion_O2 [nucleus] + 2 Superoxide anion_O2 [peroxisome] + 2 H+_H [nucleus] + 2 Superoxide anion_O2 [cytosol] + 2 H+_H [peroxisome] + 2 H+_H [cytosol] -> O2_O2 [peroxisome] + Hydrogen peroxide_H2O2 [nucleus] + O2_O2 [nucleus] + Hydrogen peroxide_H2O2 [peroxisome] + Hydrogen peroxide_H2O2 [cytosol] + O2_O2 [cytosol] | several | 1.15.1.1 | - | -
ISO_915 | O2_O2 [endoplasmicReticulum] + Nicotinamide adenine dinucleotide phosphate - reduced_C21H26N7O17P3 [endoplasmicReticulum] + Naphthalene_C10H8 [cytosol] + arachidonic acid_C20H31O2 [endoplasmicReticulum] + H+_H [endoplasmicReticulum] + O2_O2 [cytosol] + H+_H [cytosol] + Nicotinamide adenine dinucleotide phosphate - reduced_C21H26N7O17P3 [cytosol] -> naphthalene epoxide_C10H8O [cytosol] + H2O_H2O [endoplasmicReticulum] + 12 hydroxy arachidonic acid_C20H31O3 [endoplasmicReticulum] + Nicotinamide adenine dinucleotide phosphate_C21H25N7O17P3 [cytosol] + Nicotinamide adenine dinucleotide phosphate_C21H25N7O17P3 [endoplasmicReticulum] + H2O_H2O [cytosol] | several | 1.14.14.1 | - | -
ISO_716 | Geranyl diphosphate_C10H17O7P2 [peroxisome] + 1D-myo-Inositol 3,4-bisphosphate_C6H10O12P2 [cytosol] + Dimethylallyl diphosphate_C5H9O7P2 [peroxisome] + H2O_H2O [cytosol] + 2 Isopentenyl diphosphate_C5H9O7P2 [peroxisome] -> Geranyl diphosphate_C10H17O7P2 [peroxisome] + 2 Diphosphate_HO7P2 [peroxisome] + Phosphate_HO4P [cytosol] + 1D-myo-Inositol 3-phosphate_C6H11O9P [cytosol] + Farnesyl diphosphate_C15H25O7P2 [peroxisome] | several | 3.1.3.66, 2.5.1.10, 2.5.1.1 | - | -

Subsystem: Transport reactions